Pentose phosphate pathway in Helicobacter pylori (strain F30)
Subsystem of Path2Models BMID000000142152, a genome-scale metabolic model of Helicobacter pylori (strain F30). It holds 18 reactions and 14 genes.
The model assigns no subsystems; reactions are grouped by the KEGG pathway of their KEGG reaction, so a group may be only a fragment of its pathway. Arrows are two-way because the pipeline did not curate directions.

reaction | equation | compartment | EC | gene rule | PMID
MNXR2184_i: D-fructose-1,6-bisphosphate D-glyceraldehyde-3-phosphate-lyase (glycerone-phosphate-forming) | D-fructofuranose 1,6-bisphosphate(4-) <=> D-glyceraldehyde 3-phosphate + glycerone phosphate | intracellular | 4.1.2.13 | HPF30_1120 | -
MNXR1488_i: 2-dehydro-3-deoxy-D-gluconate-6-phosphate D-glyceraldehyde-3-phosphate-lyase | pyruvate + D-glyceraldehyde 3-phosphate <=> 2-dehydro-3-deoxy-6-phosphonato-D-gluconate(3-) | intracellular | 4.1.2.-, 4.1.2.14 | HPF30_0290 | -
MNXR1874_i: 6-Phospho-D-gluconate hydro-lyase(2-dehydro-3-deoxy-6-phospho-D-gluconate-forming) | H2O + 2-dehydro-3-deoxy-6-phosphonato-D-gluconate(3-) <=> 6-phosphonatooxy-D-gluconate | intracellular | 4.2.1.12 | HPF30_0289 | -
MNXR4190_i: 6-Phospho-D-glucono-1,5-lactone lactonohydrolase | H2O + 6-O-phosphono-D-glucono-1,5-lactone <=> H(+) + 6-phosphonatooxy-D-gluconate | intracellular | 3.1.1.31 | HPF30_0287 | -
MNXR56324_i: Sedoheptulose-7-phosphate:D-glyceraldehyde-3-phosphate glycolaldehyde transferase | sedoheptulose 7-phosphate(2-) + D-glyceraldehyde 3-phosphate <=> D-xylulose 5-phosphate(2-) + D-ribose 5-phosphate | intracellular | 2.2.1.1 | HPF30_0937 | -
MNXR55861_i: ATP:D-ribose-5-phosphate diphosphotransferase | H(+) + AMP + 5-phosphoribosyl diphosphate <=> ATP + D-ribose 5-phosphate | intracellular | 2.7.6.1 | HPF30_0592 | -
MNXR55844_i: D-Ribose 1,5-phosphomutase | alpha-D-ribose 1-phosphate(2-) <=> D-ribose 5-phosphate | intracellular | 5.4.2.2, 5.4.2.7 | HPF30_0212 or HPF30_0122 | -
MNXR55894_i: D-ribose-5-phosphate aldose-ketose-isomerase | D-ribulose 5-phosphate(2-) <=> D-ribose 5-phosphate | intracellular | 5.3.1.20, 5.3.1.6 | HPF30_0753 | -
MNXR4653_i: D-Ribulose-5-phosphate 3-epimerase | D-xylulose 5-phosphate(2-) <=> D-ribulose 5-phosphate(2-) | intracellular | 5.1.3.1 | HPF30_1421 | -
MNXR35646_i: D-Fructose 6-phosphate:D-glyceraldehyde-3-phosphate glycolaldehyde transferase | D-xylulose 5-phosphate(2-) + D-erythrose 4-phosphate(2-) <=> D-glyceraldehyde 3-phosphate + beta-D-fructofuranose 6-phosphate(2-) | intracellular | 2.2.1.1 | HPF30_0937 | -
MNXR35645_i: sedoheptulose-7-phosphate:D-glyceraldehyde-3-phosphate glyceronetransferase | D-erythrose 4-phosphate(2-) + beta-D-fructofuranose 6-phosphate(2-) <=> sedoheptulose 7-phosphate(2-) + D-glyceraldehyde 3-phosphate | intracellular | 2.2.1.2 | HPF30_1363 | -
MNXR39683_i: D-Fructose-1,6-bisphosphate 1-phosphohydrolase | H2O + D-fructofuranose 1,6-bisphosphate(4-) <=> beta-D-fructofuranose 6-phosphate(2-) + phosphate | intracellular | 3.1.3.11 | HPF30_1422 | -
MNXR35757_i: alpha-D-Glucose 6-phosphate ketol-isomerase | beta-D-fructofuranose 6-phosphate(2-) <=> alpha-D-glucose 6-phosphate(2-) | intracellular | 5.3.1.9 | HPF30_0224 | -
MNXR6501_i: alpha-D-Glucose 6-phosphate ketol-isomerase | alpha-D-glucose 6-phosphate(2-) <=> beta-D-glucose 6-phosphate(2-) | intracellular | 5.1.3.15, 5.3.1.9 | HPF30_0224 | -
MNXR2456_i: D-glucose-6-phosphate:NADP+ 1-oxidoreductase | H(+) + 6-O-phosphono-D-glucono-1,5-lactone + NADPH <=> NADP(+) + beta-D-glucose 6-phosphate(2-) | intracellular | 1.1.1.49 | HPF30_0288 | -
MNXR39694_i: ATP:D-fructose-6-phosphate 1-phosphotransferase | H(+) + D-fructofuranose 1,6-bisphosphate(4-) + ADP <=> ATP + beta-D-fructofuranose 6-phosphate(2-) | intracellular | 2.7.1.11 | HPF30_1422 | -
MNXR39702_i: ADP:D-fructose-6-phosphate 1-phosphotransferase | H(+) + AMP + D-fructofuranose 1,6-bisphosphate(4-) <=> ADP + beta-D-fructofuranose 6-phosphate(2-) | intracellular | 2.7.1.146 | HPF30_1422 | -
MNXR4396_i: 2-deoxy-D-ribose 1-phosphate 1,5-phosphomutase | 2-deoxy-alpha-D-ribose 1-phosphate(2-) <=> 2-deoxy-D-ribofuranose 5-phosphate(2-) | intracellular | 5.4.2.7 | HPF30_0212 | -

Genes: HPF30_1120, HPF30_1422, HPF30_0224, HPF30_0290, HPF30_0212, HPF30_0592, HPF30_0122, HPF30_0937, HPF30_0753, HPF30_1421, HPF30_0287, HPF30_0288, HPF30_0289, HPF30_1363